AGORA2 Escherichia coli 9 1649: Miscellaneous
Organism: Escherichia coli 9 1649
17 reactions and 31 genes.

reaction | equation | compartment | EC | gene rule | PMID
AAPAT: ADP:alpha-D-aldose-1-phosphate adenylyltransferase | ADP + beta-L-Aldose 1-phosphate <=> ADP-aldose + phosphate | cytosol | - | WP_001090357.1 | -
AMDH: Amide hydrolase | Amide + H2O <=> R total + Ammonium | cytosol | - | WP_001298411.1 or EC91649_RS03195 | -
CSDPGS: cyclic 2,3-diphosphoglycerate synthase | 2,3-bisphosphonato-D-glycerate(5-) + ATP + H+ <=> ADP + Cyclic 2,3-bisphospho-D-glycerate + phosphate | cytosol | - | EC91649_RS20920 or WP_001219238.1 | -
GLYALDPP: D-Glyceraldehyde 3-phosphate phosphatase | L-arginine + Glyceraldehyde 3-phosphate <=> H+ + L-N2-(2-Carboxyethyl)arginine + phosphate | cytosol | - | WP_000357259.1 or EC91649_RS24300 | -
H2CO3D: Carboxylic Acid Dissociation | CO2 + H2O <=> H+ + Bicarbonate | cytosol | 4.2.1.1 | EC91649_RS08920 or WP_000651599.1 | -
HMR_9492: Peptidylproline Cis-Trans-Isomerase | Peptidylproline-(Omega=0) <=> Peptidylproline-(Omega=180) | cytosol | 5.2.1.8 | WP_000861339.1 | -
HMR_9520: S-Adenosyl-L-Methionine:tRNA Guanine N7-Methyltransferase; | tRNA-Containing-N7-Methylguanine + S-Adenosyl-L-homocysteine + H+ <=> tRNA-Guanine + S-Adenosyl-L-methionine | cytosol | 2.1.1.33 | WP_000635307.1 | -
HMR_9549: S-Adenosyl-L-Methionine:2- (3-Carboxy-3-Aminopropyl)-L-Histidine Methyltransferase | Peptide-2-[3-Carboxy-3-(Methylammonio)Propyl]-L-Histidine + S-Adenosyl-L-homocysteine + H+ <=> Peptide-2-(3-Carboxy-3-Aminopropyl)-L-Histidine + S-Adenosyl-L-methionine | cytosol | 2.1.1.98 | WP_000068706.1 | -
HMR_9522: Aminoacyl-tRNA Aminoacylhydrolase | N-Substituted-Aminoacyl-tRNA + H2O => N-Substituted-Amino-Acid + tRNA | cytosol | 3.1.1.29 | EC91649_RS01035 | -
OHNADOR: alcohol:NAD+ oxidoreductase | 2-Hydroxymethylnaphthalene + NAD+ <=> 2-Naphthaldehyde + H+ + NADH | cytosol | - | EC91649_RS12525 or EC91649_RS02450 or EC91649_RS13860 or WP_000737378.1 or WP_001058819.1 or EC91649_RS02770 or EC91649_RS14395 or EC91649_RS06995 or EC91649_RS22850 or WP_001288714.1 or WP_000234751.1 | -
OHOR: alcohol:NAD+ oxidoreductase | 1-Hydroxymethylnaphthalene + NAD+ <=> 1-Naphthaldehyde + H+ + NADH | cytosol | - | WP_000234751.1 or WP_001288714.1 or EC91649_RS22850 or EC91649_RS06995 or EC91649_RS14395 or EC91649_RS02770 or WP_001058819.1 or EC91649_RS13860 or WP_000737378.1 or EC91649_RS02450 or EC91649_RS12525 | -
OPMEPH: Orthophosphoric-monoester phosphohydrolase (alkaline optimum) | H2O + Phosphate monoester <=> H+ + alcohol + phosphate | cytosol | - | WP_000114251.1 | -
PDT: NAD+:peptide-diphthamide N-(ADP-D-ribosyl)transferase | NAD+ + Peptide diphthamide <=> H+ + Nicotinamide + Peptide N-(ADP-D-ribosyl)diphthamide | cytosol | - | EC91649_RS08120 or WP_000477811.1 | -
POHNADOR: primary_alcohol:NAD+ oxidoreductase | Primary alcohol + NAD+ <=> Aldehyde + H+ + NADH | cytosol | - | EC91649_RS13860 or WP_000737378.1 or WP_001058819.1 or EC91649_RS02450 or EC91649_RS12525 or WP_000234751.1 or EC91649_RS06995 or WP_001288714.1 or EC91649_RS22850 or EC91649_RS14395 or EC91649_RS02770 | -
PPH: [Acetyl-CoA carboxylase] phosphate phosphohydrolase | [Acetyl-CoA carboxylase] phosphate + H2O <=> [Acetyl-CoA carboxylase] + H+ + phosphate | cytosol | - | WP_000482905.1 | -
PRDX: Peroxidase (Multiple Substrates) | Hydrogen peroxide + methanol => formaldehyde + 2 H2O | cytosol | 1.11.1.21, 1.11.1.6, 1.11.1.7 | (EC91649_RS15580 or EC91649_RS03120) or (EC91649_RS03120 or WP_001199121.1) | -
SOHOR: Secondary_alcohol:NAD+ oxidoreductase | Secondary alcohol + NAD+ <=> H+ + Ketone + NADH | cytosol | - | EC91649_RS22850 or WP_001288714.1 or EC91649_RS06995 or WP_000234751.1 or EC91649_RS02770 or EC91649_RS14395 or EC91649_RS02450 or WP_001058819.1 or EC91649_RS13860 or WP_000737378.1 or EC91649_RS12525 | -

Genes: WP_001090357.1, WP_001298411.1, EC91649_RS03195, EC91649_RS20920, WP_001219238.1, WP_000357259.1, EC91649_RS24300, EC91649_RS08920, WP_000651599.1, WP_000861339.1, WP_000635307.1, EC91649_RS01035, WP_000068706.1, EC91649_RS12525, EC91649_RS02450, EC91649_RS13860, WP_000737378.1, WP_001058819.1, EC91649_RS02770, EC91649_RS14395, EC91649_RS06995, EC91649_RS22850, WP_001288714.1, WP_000234751.1, WP_000114251.1, EC91649_RS08120, WP_000477811.1, WP_000482905.1, EC91649_RS15580, EC91649_RS03120, WP_001199121.1